Citrate cycle (TCA cycle) in Anaerofilum sp. An201
Subsystem of 1965588.0 (lanl/friendlyNets), a genome-scale metabolic model of Anaerofilum sp. An201. It holds 3 reactions and 3 genes.
The model file names no subsystems; reactions are grouped by the subsystem or pathway that their identifiers have in BiGG, VMH, KEGG or MetaCyc, so a group may be only a fragment of its pathway.

1. isocitrate hydro-lyase (cis-aconitate-forming) (rxn01388_c0), EC 4.2.1.3
   Isocitrate ⇌ cis-Aconitate + H2O  (cytosol)
   Genes: WP_087290556.1

2. citrate hydro-lyase (cis-aconitate-forming) (rxn00974_c0), EC 4.2.1.3, 4.2.1.4
   Citrate ⇌ H2O + cis-Aconitate  (cytosol)
   Genes: WP_087290556.1

3. acetyl-CoA:oxaloacetate C-acetyltransferase (thioester-hydrolysing) (rxn00256_c0), EC 2.3.3.1, 2.3.3.16, 2.3.3.3
   H2O + Acetyl-CoA + Oxaloacetate → CoA + H+ + Citrate  (cytosol)
   Genes: WP_087292956.1 or WP_087293698.1

Genes: WP_087290556.1, WP_087292956.1, WP_087293698.1